A KEGG organism pathway
Organism: Pseudalkalibacillus nanhaiensis (Prokaryotes > Bacteria > Bacilli > Pseudalkalibacillus)
Genes are placed on KEGG's reference pathway by orthology. The organism may not use every step.
Only part of this genome's gene assignments is listed here.

[Reaction sequence 1]
1) Pyruvate => (S)-2-Acetolactate. (S)-2-Acetolactate + CO2 <=> 2 Pyruvate (R00226, EC 2.2.1.6). Catalysed by acetolactate synthase I/III small subunit: ilvN (V1497_01620).
2) (S)-2-Acetolactate <=> 3-Hydroxy-3-methyl-2-oxobutanoic acid (R05071, EC 1.1.1.86). Catalysed by ketol-acid reductoisomerase: ilvC (V1497_01625).
3) 3-Hydroxy-3-methyl-2-oxobutanoic acid => (R)-2,3-Dihydroxy-3-methylbutanoate. (R)-2,3-Dihydroxy-3-methylbutanoate + NADP+ <=> 3-Hydroxy-3-methyl-2-oxobutanoic acid + NADPH + H+ (R04440, EC 1.1.1.86). Catalysed by ketol-acid reductoisomerase: ilvC.
Alternative to steps 2-3: (S)-2-Acetolactate => (R)-2,3-Dihydroxy-3-methylbutanoate. (R)-2,3-Dihydroxy-3-methylbutanoate + NADP+ <=> (S)-2-Acetolactate + NADPH + H+ (R04439, EC 1.1.1.86). Catalysed by ketol-acid reductoisomerase: ilvC.
4) (R)-2,3-Dihydroxy-3-methylbutanoate => 3-Methyl-2-oxobutanoic acid. (R)-2,3-Dihydroxy-3-methylbutanoate <=> 3-Methyl-2-oxobutanoic acid + H2O (R04441, EC 4.2.1.9). Catalysed by dihydroxy-acid dehydratase: ilvD (V1497_01610).
5) 3-Methyl-2-oxobutanoic acid <=> L-Valine. L-Valine + 2-Oxoglutarate <=> 3-Methyl-2-oxobutanoic acid + L-Glutamate (R01214, EC 2.6.1.42). Catalysed by branched-chain amino acid aminotransferase: ilvE (V1497_01605).
6) New starting compound: 2-Oxobutanoate => (S)-2-Aceto-2-hydroxybutanoate. Pyruvate + 2-Oxobutanoate <=> (S)-2-Aceto-2-hydroxybutanoate + CO2 (R08648, EC 2.2.1.6). Catalysed by acetolactate synthase I/III small subunit: ilvN.
7) (S)-2-Aceto-2-hydroxybutanoate <=> (R)-3-Hydroxy-3-methyl-2-oxopentanoate (R05069, EC 1.1.1.86). Catalysed by ketol-acid reductoisomerase: ilvC.
8) (R)-3-Hydroxy-3-methyl-2-oxopentanoate => (R)-2,3-Dihydroxy-3-methylpentanoate. (R)-2,3-Dihydroxy-3-methylpentanoate + NADP+ <=> (R)-3-Hydroxy-3-methyl-2-oxopentanoate + NADPH + H+ (R05068, EC 1.1.1.86). Catalysed by ketol-acid reductoisomerase: ilvC.
9) (R)-2,3-Dihydroxy-3-methylpentanoate => (S)-3-Methyl-2-oxopentanoic acid. (R)-2,3-Dihydroxy-3-methylpentanoate <=> (S)-3-Methyl-2-oxopentanoic acid + H2O (R05070, EC 4.2.1.9). Catalysed by dihydroxy-acid dehydratase: ilvD.
10) (S)-3-Methyl-2-oxopentanoic acid <=> L-Isoleucine. L-Isoleucine + 2-Oxoglutarate <=> (S)-3-Methyl-2-oxopentanoic acid + L-Glutamate (R02199, EC 2.6.1.42). Catalysed by branched-chain amino acid aminotransferase: ilvE.

[Reaction sequence 2 (genes listed for only part of it)]
1) L-Aspartate => 4-Phospho-L-aspartate. ATP + L-Aspartate <=> ADP + 4-Phospho-L-aspartate (R00480, EC 2.7.2.4). Catalysed by aspartate kinase: dapG (V1497_08560).
2) 4-Phospho-L-aspartate => L-Aspartate 4-semialdehyde. L-Aspartate 4-semialdehyde + Orthophosphate + NADP+ <=> 4-Phospho-L-aspartate + NADPH + H+ (R02291, EC 1.2.1.11). Catalysed by aspartate-semialdehyde dehydrogenase: asd (V1497_08555).
3) L-Aspartate 4-semialdehyde => (2S,4S)-4-Hydroxy-2,3,4,5-tetrahydrodipicolinate. L-Aspartate 4-semialdehyde + Pyruvate <=> (2S,4S)-4-Hydroxy-2,3,4,5-tetrahydrodipicolinate + H2O (R10147, EC 4.3.3.7). Catalysed by 4-hydroxy-tetrahydrodipicolinate synthase: hpaI (V1497_06475), dapA (V1497_08565).
4) (2S,4S)-4-Hydroxy-2,3,4,5-tetrahydrodipicolinate => 2,3,4,5-Tetrahydrodipicolinate. 2,3,4,5-Tetrahydrodipicolinate + NAD+ + H2O <=> (2S,4S)-4-Hydroxy-2,3,4,5-tetrahydrodipicolinate + NADH + H+ (R04198, EC 1.17.1.8). Catalysed by 4-hydroxy-tetrahydrodipicolinate reductase: dapB (V1497_10740). Alternatively: 2,3,4,5-Tetrahydrodipicolinate + NADP+ + H2O <=> (2S,4S)-4-Hydroxy-2,3,4,5-tetrahydrodipicolinate + NADPH + H+ (R04199, EC 1.17.1.8). Catalysed by 4-hydroxy-tetrahydrodipicolinate reductase: dapB.
5) 2,3,4,5-Tetrahydrodipicolinate => N-Acetyl-L-2-amino-6-oxopimelate. 2,3,4,5-Tetrahydrodipicolinate + Acetyl-CoA + H2O <=> N-Acetyl-L-2-amino-6-oxopimelate + CoA (R04364, EC 2.3.1.89). Catalysed by tetrahydrodipicolinate N-acetyltransferase: dapD (V1497_07305).
6) N-Acetyl-L-2-amino-6-oxopimelate => N6-Acetyl-LL-2,6-diaminoheptanedioate. Reaction R04467.
7) N6-Acetyl-LL-2,6-diaminoheptanedioate => LL-2,6-Diaminoheptanedioate. Reaction R02733.
8) LL-2,6-Diaminoheptanedioate <=> meso-2,6-Diaminoheptanedioate (R02735, EC 5.1.1.7). Catalysed by diaminopimelate epimerase: dapF (V1497_15230).
9) meso-2,6-Diaminoheptanedioate => L-Lysine. meso-2,6-Diaminoheptanedioate <=> L-Lysine + CO2 (R00451, EC 4.1.1.20). Catalysed by diaminopimelate decarboxylase: lysA (V1497_11170).

[Reaction sequence 3 (genes listed for only part of it)]
1) 5-Phospho-alpha-D-ribose 1-diphosphate => 1-(5-Phospho-D-ribosyl)-ATP. 1-(5-Phospho-D-ribosyl)-ATP + Diphosphate <=> ATP + 5-Phospho-alpha-D-ribose 1-diphosphate (R01071, EC 2.4.2.17). Catalysed by ATP phosphoribosyltransferase: hisG (V1497_16365); ATP phosphoribosyltransferase regulatory subunit: V1497_16370.
2) 1-(5-Phospho-D-ribosyl)-ATP => Phosphoribosyl-AMP. 1-(5-Phospho-D-ribosyl)-ATP + H2O <=> Phosphoribosyl-AMP + Diphosphate (R04035, EC 3.6.1.31). Catalysed by phosphoribosyl-AMP cyclohydrolase / phosphoribosyl-ATP pyrophosphohydrolase: hisIE (V1497_16335).
3) Phosphoribosyl-AMP => 5-(5-Phospho-D-ribosylaminoformimino)-1-(5-phosphoribosyl)-imidazole-4-carboxamide. Phosphoribosyl-AMP + H2O <=> 5-(5-Phospho-D-ribosylaminoformimino)-1-(5-phosphoribosyl)-imidazole-4-carboxamide (R04037, EC 3.5.4.19). Catalysed by phosphoribosyl-AMP cyclohydrolase / phosphoribosyl-ATP pyrophosphohydrolase: hisIE.
4) 5-(5-Phospho-D-ribosylaminoformimino)-1-(5-phosphoribosyl)-imidazole-4-carboxamide => N-(5'-Phospho-D-1'-ribulosylformimino)-5-amino-1-(5''-phospho-D-ribosyl)-4-imidazolecarboxamide. Reaction R04640.
5) N-(5'-Phospho-D-1'-ribulosylformimino)-5-amino-1-(5''-phospho-D-ribosyl)-4-imidazolecarboxamide => D-erythro-1-(Imidazol-4-yl)glycerol 3-phosphate. N-(5'-Phospho-D-1'-ribulosylformimino)-5-amino-1-(5''-phospho-D-ribosyl)-4-imidazolecarboxamide + L-Glutamine <=> D-erythro-1-(Imidazol-4-yl)glycerol 3-phosphate + 1-(5'-Phosphoribosyl)-5-amino-4-imidazolecarboxamide + L-Glutamate (R04558, EC 4.3.2.10). Catalysed by imidazole glycerol-phosphate synthase subunit HisF: hisF (V1497_16340); imidazole glycerol-phosphate synthase subunit HisH: hisH (V1497_16350).
6) D-erythro-1-(Imidazol-4-yl)glycerol 3-phosphate => 3-(Imidazol-4-yl)-2-oxopropyl phosphate. Reaction R03457.
7) 3-(Imidazol-4-yl)-2-oxopropyl phosphate => L-Histidinol phosphate. L-Histidinol phosphate + 2-Oxoglutarate <=> 3-(Imidazol-4-yl)-2-oxopropyl phosphate + L-Glutamate (R03243, EC 2.6.1.9). Catalysed by histidinol-phosphate aminotransferase: hisC (V1497_00100), hisC (V1497_10810).
8) L-Histidinol phosphate => L-Histidinol. L-Histidinol phosphate + H2O <=> L-Histidinol + Orthophosphate (R03013, EC 3.1.3.15). Catalysed by histidinol-phosphatase (PHP family): V1497_11055.
9) L-Histidinol => L-Histidinal. L-Histidinol + NAD+ <=> L-Histidinal + NADH + H+ (R03012, EC 1.1.1.23). Catalysed by histidinol dehydrogenase: hisD (V1497_16360).
10) L-Histidinal => L-Histidine. L-Histidinal + H2O + NAD+ <=> L-Histidine + NADH + H+ (R01163, EC 1.1.1.23). Catalysed by histidinol dehydrogenase: hisD.

[Reaction sequence 4 (genes listed for only part of it)]
1) Phosphoenolpyruvate + D-Erythrose 4-phosphate => 2-Dehydro-3-deoxy-D-arabino-heptonate 7-phosphate. Reaction R01826.
2) 2-Dehydro-3-deoxy-D-arabino-heptonate 7-phosphate => 3-Dehydroquinate. 2-Dehydro-3-deoxy-D-arabino-heptonate 7-phosphate <=> 3-Dehydroquinate + Orthophosphate (R03083, EC 4.2.3.4). Catalysed by 3-dehydroquinate synthase: aroB (V1497_10815).
3) 3-Dehydroquinate => 3-Dehydroshikimate. 3-Dehydroquinate <=> 3-Dehydroshikimate + H2O (R03084, EC 4.2.1.10). Catalysed by 3-dehydroquinate dehydratase II: aroQ (V1497_11815).
4) 3-Dehydroshikimate => Shikimate. Shikimate + NADP+ <=> 3-Dehydroshikimate + NADPH + H+ (R02413, EC 1.1.1.25). Catalysed by shikimate dehydrogenase: aroE (V1497_12685).
5) Shikimate => Shikimate 3-phosphate. Reaction R02412.
6) Shikimate 3-phosphate => 5-O-(1-Carboxyvinyl)-3-phosphoshikimate. Phosphoenolpyruvate + Shikimate 3-phosphate <=> Orthophosphate + 5-O-(1-Carboxyvinyl)-3-phosphoshikimate (R03460, EC 2.5.1.19). Catalysed by 3-phosphoshikimate 1-carboxyvinyltransferase: aroA (V1497_10805).
7) 5-O-(1-Carboxyvinyl)-3-phosphoshikimate => Chorismate. 5-O-(1-Carboxyvinyl)-3-phosphoshikimate <=> Chorismate + Orthophosphate (R01714, EC 4.2.3.5). Catalysed by chorismate synthase: aroC (V1497_10820).

[Reaction sequence 5 (genes listed for only part of it)]
1) Glycerone phosphate <=> D-Glyceraldehyde 3-phosphate. D-Glyceraldehyde 3-phosphate <=> Glycerone phosphate (R01015, EC 5.3.1.1). Catalysed by triosephosphate isomerase (TIM): tpiA (V1497_16230).
2) D-Glyceraldehyde 3-phosphate <=> 3-Phospho-D-glyceroyl phosphate. D-Glyceraldehyde 3-phosphate + Orthophosphate + NAD+ <=> 3-Phospho-D-glyceroyl phosphate + NADH + H+ (R01061, EC 1.2.1.12). Catalysed by glyceraldehyde 3-phosphate dehydrogenase (phosphorylating): gap (V1497_16240).
3) 3-Phospho-D-glyceroyl phosphate <=> 3-Phospho-D-glycerate. Reaction R01512.
4) 3-Phospho-D-glycerate <=> 2-Phospho-D-glycerate. 2-Phospho-D-glycerate <=> 3-Phospho-D-glycerate (R01518, EC 5.4.2.12). Catalysed by 2,3-bisphosphoglycerate-independent phosphoglycerate mutase: gpmI (V1497_16225).
5) 2-Phospho-D-glycerate <=> Phosphoenolpyruvate. 2-Phospho-D-glycerate <=> Phosphoenolpyruvate + H2O (R00658, EC 4.2.1.11). Catalysed by enolase 1/2/3: eno (V1497_16220).
6) Phosphoenolpyruvate => Pyruvate. ATP + Pyruvate <=> ADP + Phosphoenolpyruvate (R00200, EC 2.7.1.40). Catalysed by pyruvate kinase: pyk (V1497_13890).

[Reaction sequence 6]
1) D-Fructose 6-phosphate + D-Glyceraldehyde 3-phosphate <=> D-Erythrose 4-phosphate + D-Xylulose 5-phosphate (R01067, EC 2.2.1.1). Catalysed by transketolase: tkt (V1497_08875).
2) D-Erythrose 4-phosphate + D-Fructose 6-phosphate <=> Sedoheptulose 7-phosphate + D-Glyceraldehyde 3-phosphate. Sedoheptulose 7-phosphate + D-Glyceraldehyde 3-phosphate <=> D-Erythrose 4-phosphate + D-Fructose 6-phosphate (R08575, EC 2.2.1.2). Catalysed by transaldolase: fsa (V1497_17805).
3) Sedoheptulose 7-phosphate + D-Glyceraldehyde 3-phosphate <=> D-Ribose 5-phosphate + D-Xylulose 5-phosphate (R01641, EC 2.2.1.1). Catalysed by transketolase: tkt.
4) D-Xylulose 5-phosphate <=> D-Ribulose 5-phosphate. D-Ribulose 5-phosphate <=> D-Xylulose 5-phosphate (R01529, EC 5.1.3.1). Catalysed by ribulose-phosphate 3-epimerase: rpe (V1497_08045).
5) D-Ribulose 5-phosphate <=> D-Ribose 5-phosphate. D-Ribose 5-phosphate <=> D-Ribulose 5-phosphate (R01056, EC 5.3.1.6). Catalysed by ribose 5-phosphate isomerase B: rpiB (V1497_17720).

[Reaction sequence 7 (genes listed for only part of it)]
1) Chorismate => Anthranilate. Chorismate + Ammonia <=> Anthranilate + Pyruvate + H2O (R00985, EC 4.1.3.27). Catalysed by anthranilate synthase: V1497_10060. Alternatively: Chorismate + L-Glutamine <=> Anthranilate + Pyruvate + L-Glutamate (R00986, EC 4.1.3.27). Catalysed by anthranilate synthase: V1497_10060.
2) Anthranilate => N-(5-Phospho-D-ribosyl)anthranilate. Reaction R01073.
3) N-(5-Phospho-D-ribosyl)anthranilate => 1-(2-Carboxyphenylamino)-1-deoxy-D-ribulose 5-phosphate. Reaction R03509.
4) 1-(2-Carboxyphenylamino)-1-deoxy-D-ribulose 5-phosphate => Indoleglycerol phosphate. Reaction R03508.
5) Indoleglycerol phosphate => L-Tryptophan. L-Serine + Indoleglycerol phosphate <=> L-Tryptophan + D-Glyceraldehyde 3-phosphate + H2O (R02722, EC 4.2.1.20). Catalysed by tryptophan synthase alpha chain: trpA (V1497_10050); tryptophan synthase beta chain: trpB (V1497_10045).

[Reaction sequence 8]
1) Oxaloacetate + Acetyl-CoA => Citrate. Citrate + CoA <=> Acetyl-CoA + H2O + Oxaloacetate (R00351, EC 2.3.3.5). Catalysed by 2-methylcitrate synthase: citZ (V1497_13870).
2) Citrate => Isocitrate. Citrate <=> cis-Aconitate + H2O (R01325, EC 4.2.1.3). Catalysed by aconitate hydratase A / 2-methylisocitrate dehydratase: acnA (V1497_09010). Then: Isocitrate <=> cis-Aconitate + H2O (R01900, EC 4.2.1.3). Catalysed by aconitate hydratase A / 2-methylisocitrate dehydratase: acnA. Alternatively: Citrate <=> Isocitrate (R01324, EC 4.2.1.3). Catalysed by aconitate hydratase A / 2-methylisocitrate dehydratase: acnA.
3) Isocitrate => 2-Oxoglutarate. Isocitrate + NADP+ <=> Oxalosuccinate + NADPH + H+ (R01899, EC 1.1.1.42). Catalysed by isocitrate dehydrogenase: icd (V1497_13865). Then: Oxalosuccinate <=> 2-Oxoglutarate + CO2 (R00268, EC 1.1.1.42). Catalysed by isocitrate dehydrogenase: icd. Alternatively: Isocitrate + NADP+ <=> 2-Oxoglutarate + CO2 + NADPH + H+ (R00267, EC 1.1.1.42). Catalysed by isocitrate dehydrogenase: icd.

[Reaction sequence 9]
1) L-Serine => O-Acetyl-L-serine. L-Serine + Acetyl-CoA <=> O-Acetyl-L-serine + CoA (R00586, EC 2.3.1.30). Catalysed by serine O-acetyltransferase: epsC (V1497_00655).
2) O-Acetyl-L-serine + Hydrogen sulfide => L-Cysteine. O-Acetyl-L-serine + Hydrogen sulfide <=> L-Cysteine + Acetate (R00897, EC 2.5.1.47). Catalysed by cysteine synthase: cysK (V1497_00465), cysK (V1497_14355).

[Reaction sequence 10 (genes listed for only part of it)]
1) L-Glutamate => L-Glutamyl 5-phosphate. ATP + L-Glutamate <=> ADP + L-Glutamyl 5-phosphate (R00239, EC 2.7.2.11). Catalysed by glutamate 5-kinase: proB (V1497_03300).
2) L-Glutamyl 5-phosphate => L-Glutamate 5-semialdehyde. Reaction R03313.
3) L-Glutamate 5-semialdehyde => (S)-1-Pyrroline-5-carboxylate. L-Glutamate 5-semialdehyde <=> (S)-1-Pyrroline-5-carboxylate + H2O (R03314). Non-enzymatic.
4) (S)-1-Pyrroline-5-carboxylate => L-Proline. L-Proline + NADP+ <=> (S)-1-Pyrroline-5-carboxylate + NADPH + H+ (R01251, EC 1.5.1.2). Catalysed by pyrroline-5-carboxylate reductase: proC (V1497_03305), proC (V1497_09870), proC (V1497_11485).

[Reaction sequence 11 (genes listed for only part of it)]
1) Ammonia => Carbamoyl phosphate. Reaction R00149.
2) Carbamoyl phosphate + L-Ornithine => L-Citrulline. Carbamoyl phosphate + L-Ornithine <=> Orthophosphate + L-Citrulline (R01398, EC 2.1.3.3). Catalysed by ornithine carbamoyltransferase: argF (V1497_05580).
3) L-Citrulline + L-Aspartate => N-(L-Arginino)succinate. Reaction R01954.
4) N-(L-Arginino)succinate => L-Arginine + Fumarate. N-(L-Arginino)succinate <=> Fumarate + L-Arginine (R01086, EC 4.3.2.1). Catalysed by argininosuccinate lyase: argH (V1497_01170), argH (V1497_16940).
5) L-Arginine => L-Ornithine + Urea. L-Arginine + H2O <=> L-Ornithine + Urea (R00551, EC 3.5.3.1). Catalysed by arginase: rocF (V1497_01040).

[Reaction sequence 12 (genes listed for only part of it)]
1) Pyruvate => (R)-2-Methylmalate. Reaction R07399.
2) (R)-2-Methylmalate => 2-Methylmaleate. (R)-2-Methylmalate <=> 2-Methylmaleate + H2O (R03896, EC 4.2.1.35). Catalysed by 3-isopropylmalate/(R)-2-methylmalate dehydratase large subunit: leuC (V1497_01640); 3-isopropylmalate/(R)-2-methylmalate dehydratase small subunit: leuD (V1497_01645).
3) 2-Methylmaleate => D-erythro-3-Methylmalate. 2-Methylmaleate + H2O <=> D-erythro-3-Methylmalate (R03898, EC 4.2.1.35). Catalysed by 3-isopropylmalate/(R)-2-methylmalate dehydratase large subunit: leuC; 3-isopropylmalate/(R)-2-methylmalate dehydratase small subunit: leuD.
4) D-erythro-3-Methylmalate => 2-Oxobutanoate. 2-Oxobutanoate + CO2 + NADH + H+ <=> D-erythro-3-Methylmalate + NAD+ (R00994, EC 1.1.1.85). Catalysed by 3-isopropylmalate dehydrogenase: leuB (V1497_01635).

[Reaction sequence 13 (genes listed for only part of it)]
1) 3-Phospho-D-glycerate <=> 3-Phosphonooxypyruvate. 3-Phospho-D-glycerate + NAD+ <=> 3-Phosphonooxypyruvate + NADH + H+ (R01513, EC 1.1.1.95). Catalysed by D-3-phosphoglycerate dehydrogenase / 2-oxoglutarate reductase: serA (V1497_11030).
2) 3-Phosphonooxypyruvate <=> O-Phospho-L-serine. O-Phospho-L-serine + 2-Oxoglutarate <=> 3-Phosphonooxypyruvate + L-Glutamate (R04173, EC 2.6.1.52). Catalysed by phosphoserine aminotransferase: serC (V1497_03550).
3) O-Phospho-L-serine => L-Serine. Reaction R00582.

[Reaction sequence 14 (genes listed for only part of it)]
1) D-Ribulose 5-phosphate + Formaldehyde <=> D-arabino-Hex-3-ulose 6-phosphate. Reaction R05338.
2) D-arabino-Hex-3-ulose 6-phosphate <=> D-Fructose 6-phosphate. Reaction R05339.
3) D-Fructose 6-phosphate <=> D-Fructose 1,6-bisphosphate. ATP + D-Fructose 6-phosphate <=> ADP + D-Fructose 1,6-bisphosphate (R00756, EC 2.7.1.11). Catalysed by 6-phosphofructokinase 1: pfkA (V1497_13895).
4) D-Fructose 1,6-bisphosphate <=> D-Glyceraldehyde 3-phosphate. D-Fructose 1,6-bisphosphate <=> Glycerone phosphate + D-Glyceraldehyde 3-phosphate (R01068, EC 4.1.2.13). Catalysed by fructose-bisphosphate aldolase, class II: fba (V1497_17810).

[Further reactions]
N-Succinyl-LL-2,6-diaminoheptanedioate => LL-2,6-Diaminoheptanedioate. N-Succinyl-LL-2,6-diaminoheptanedioate + H2O <=> Succinate + LL-2,6-Diaminoheptanedioate (R02734, EC 3.5.1.18). Catalysed by succinyl-diaminopimelate desuccinylase: pepV (V1497_14375).
L-Homoserine => O-Succinyl-L-homoserine. Succinyl-CoA + L-Homoserine <=> CoA + O-Succinyl-L-homoserine (R01777, EC 2.3.1.46). Catalysed by homoserine O-acetyltransferase/O-succinyltransferase: metX (V1497_06050).
L-Threonine => 2-Oxobutanoate. L-Threonine <=> 2-Oxobutanoate + Ammonia (R00996, EC 4.3.1.19). Catalysed by threonine dehydratase: ilvA (V1497_01650).
L-Methionine => S-Adenosyl-L-methionine. Orthophosphate + Diphosphate + S-Adenosyl-L-methionine <=> ATP + L-Methionine + H2O (R00177, EC 2.5.1.6). Catalysed by S-adenosylmethionine synthetase: metK (V1497_14495).
Phenylpyruvate => L-Phenylalanine. L-Phenylalanine + 2-Oxoglutarate <=> Phenylpyruvate + L-Glutamate (R00694, EC 2.6.1.9). Catalysed by histidinol-phosphate aminotransferase: hisC.
3-(4-Hydroxyphenyl)pyruvate => L-Tyrosine. L-Tyrosine + 2-Oxoglutarate <=> 3-(4-Hydroxyphenyl)pyruvate + L-Glutamate (R00734, EC 2.6.1.9). Catalysed by histidinol-phosphate aminotransferase: hisC.
Pyruvate => Oxaloacetate. ATP + Pyruvate + HCO3- <=> ADP + Orthophosphate + Oxaloacetate (R00344, EC 6.4.1.1). Catalysed by pyruvate carboxylase: pyc (V1497_07570).
alpha-Isopropylmalate => (2R,3S)-3-Isopropylmalate. (2R,3S)-3-Isopropylmalate <=> alpha-Isopropylmalate (R10170, EC 4.2.1.33). Catalysed by 3-isopropylmalate/(R)-2-methylmalate dehydratase large subunit: leuC; 3-isopropylmalate/(R)-2-methylmalate dehydratase small subunit: leuD.
(2R,3S)-3-Isopropylmalate => 4-Methyl-2-oxopentanoate. (2R,3S)-3-Isopropylmalate + NAD+ <=> 4-Methyl-2-oxopentanoate + CO2 + NADH + H+ (R10052, EC 1.1.1.85). Catalysed by 3-isopropylmalate dehydrogenase: leuB.
L-Aspartate => L-Asparagine. ATP + L-Aspartate + L-Glutamine + H2O <=> AMP + Diphosphate + L-Asparagine + L-Glutamate (R00578, EC 6.3.5.4). Catalysed by asparagine synthase (glutamine-hydrolysing): asnB (V1497_06685), asnB (V1497_15120).
L-Glutamate => L-Glutamine. ATP + L-Glutamate + Ammonia <=> ADP + Orthophosphate + L-Glutamine (R00253, EC 6.3.1.2). Catalysed by glutamine synthetase: glnA (V1497_08790).
L-Glutamine => L-Glutamate. 2 L-Glutamate + NADP+ <=> L-Glutamine + 2-Oxoglutarate + NADPH + H+ (R00114, EC 1.4.1.13). Catalysed by glutamate synthase (NADPH) large chain: gltB (V1497_09605); glutamate synthase (NADPH) small chain: V1497_09610.
L-Threonine <=> Glycine. L-Threonine <=> Glycine + Acetaldehyde (R00751, EC 4.1.2.48). Catalysed by threonine aldolase: ltaE (V1497_09445).
Glycine <=> L-Serine. 5,10-Methylenetetrahydrofolate + Glycine + H2O <=> Tetrahydrofolate + L-Serine (R00945, EC 2.1.2.1). Catalysed by glycine hydroxymethyltransferase: glyA (V1497_17710).
L-Serine => Pyruvate. L-Serine <=> Pyruvate + Ammonia (R00220, EC 4.3.1.19). Catalysed by threonine dehydratase: ilvA.
(S)-1-Pyrroline-5-carboxylate => L-Proline. L-Proline + NAD+ <=> (S)-1-Pyrroline-5-carboxylate + NADH + H+ (R01248, EC 1.5.1.2). Catalysed by pyrroline-5-carboxylate reductase: proC.
O-Phospho-L-serine => L-Cysteine. O-Phospho-L-serine + Hydrogen sulfide <=> L-Cysteine + Orthophosphate (R07274, EC 2.5.1.47). Catalysed by cysteine synthase: cysK.
L-Histidinol => L-Histidine. L-Histidinol + 2 NAD+ + H2O <=> L-Histidine + 2 NADH + 2 H+ (R01158, EC 1.1.1.23). Catalysed by histidinol dehydrogenase: hisD.
L-Leucine <=> 4-Methyl-2-oxopentanoate. L-Leucine + 2-Oxoglutarate <=> 4-Methyl-2-oxopentanoate + L-Glutamate (R01090, EC 2.6.1.42). Catalysed by branched-chain amino acid aminotransferase: ilvE.

The pathway described above: Biosynthesis of amino acids - Pseudalkalibacillus nanhaiensis
KEGG pathway pnh01230
Class: Pathway map

[Modules complete in this genome]
Valine/isoleucine biosynthesis, pyruvate => valine / 2-oxobutanoate => isoleucine (M00019)
Cysteine biosynthesis, serine => cysteine (M00021)
Shikimate pathway, phosphoenolpyruvate + erythrose-4P => chorismate (M00022)
Tryptophan biosynthesis, chorismate => tryptophan (M00023)
Histidine biosynthesis, PRPP => histidine (M00026)
Citrate cycle, first carbon oxidation, oxaloacetate => 2-oxoglutarate (M00010)
Glycolysis, core module involving three-carbon compounds (M00002)
Lysine biosynthesis, acetyl-DAP pathway, aspartate => lysine (M00525)
Pentose phosphate pathway, non-oxidative phase, fructose-6P => ribose-5P (M00007)
Proline biosynthesis, glutamate => proline (M00015)
Isoleucine biosynthesis, threonine => 2-oxobutanoate => isoleucine (M00570)
Leucine biosynthesis, 2-oxoisovalerate => 2-oxoisocaproate (M00432)
